Biotin metabolism in Clostridiales bacterium UBA643
Subsystem of 1951596.0 (lanl/friendlyNets), a genome-scale metabolic model of Clostridiales bacterium UBA643. It holds 5 reactions and 1 gene.
The model file names no subsystems; reactions are grouped by the subsystem or pathway that their identifiers have in BiGG, VMH, KEGG or MetaCyc, so a group may be only a fragment of its pathway.

- BIOT + ATP -> PPi + Biotinyl-5-AMP in the cytosol. Biotin:CoA ligase (AMP-forming) (EC 6.2.1.11, 6.3.4.10, 6.3.4.11), encoded by NLM08994.1.
- Biotinyl-5-AMP + Apo-[carboxylase] <-> AMP + H+ + Holo-[carboxylase] in the cytosol. Biotinyl-5'-AMP:apo-[carboxylase] ligase (AMP-forming) (EC 6.3.4.10, 6.3.4.11, 6.3.4.15), encoded by NLM08994.1.
- O-[S-(6-methoxycarbonylhexanoyl)pantetheine-4'-phosphoryl]-L-serine(1-) residue + H2O -> Methanol + 7-Hydroxy-7-oxoheptanoyl-[acyl-carrier protein] in the cytosol. pimelyl-[acyl-carrier protein] methyl ester hydrolase (EC 3.1.1.85), no gene assigned.
- L-Alanine + H+ + 7-Hydroxy-7-oxoheptanoyl-[acyl-carrier protein] -> CO2 + 8-Amino-7-oxononanoate + ACP in the cytosol. RXN-11484 (EC 2.3.1.47), no gene assigned.
- 8-Amino-7-oxononanoate + S-Adenosyl-L-methionine -> 7-8-Diaminononanoate + S-Adenosyl-4-methylthio-2-oxobutanoate in the cytosol. S-Adenosyl-L-methionine:8-amino-7-oxononanoate aminotransferase (EC 2.6.1.62), no gene assigned.